One subsystem of 761 (emmaatlls/git_repository_emma), a genome-scale metabolic model of an organism or community that the file does not name: 11 reactions and 18 genes.
The model file names no subsystems; reactions are grouped by the subsystem or pathway that their identifiers have in BiGG, VMH, KEGG or MetaCyc, so a group may be only a fragment of its pathway.

1. Alanine glyoxylate aminotransferase  irreversible, EC 2.6.1.44
   L-Alanine + Glyoxylate <=> Glycine + Pyruvate  (cytosol)
   Genes: CMKDEE_01070

2. Glycine hydroxymethyltransferase, reversible, EC 2.1.2.1
   L-Serine + 5,6,7,8-Tetrahydrofolate <=> Glycine + H2O + 5,10-Methylenetetrahydrofolate  (cytosol)
   Genes: CMKDEE_00703

3. D-serine dehydrogenase
   NADP+ + D-Serine <=> 2-Aminomalonate semialdehyde + H+ + NADPH  (cytosol)
   Genes: CMKDEE_00702

4. L-serine dehydrogenase, EC 1.1.1.276
   NADP+ + L-Serine <=> 2-Aminomalonate semialdehyde + H+ + NADPH  (cytosol)
   Genes: CMKDEE_00702 or CMKDEE_03198 or CMKDEE_04065

5. Phosphoglycerate dehydrogenase, EC 1.1.1.95
   3-Phospho-D-glycerate + NAD+ => 3-Phosphohydroxypyruvate + H+ + NADH  (cytosol)
   Genes: CMKDEE_00841 or CMKDEE_04724

6. Phosphoserine transaminase, EC 2.6.1.52
   3-Phosphohydroxypyruvate + L-Glutamate => 2-Oxoglutarate + O-Phospho-L-serine  (cytosol)
   Genes: CMKDEE_00723

7. Phosphoserine phosphatase (L-serine), EC 3.1.3.3
   H2O + O-Phospho-L-serine => Phosphate + L-Serine  (cytosol)
   Genes: CMKDEE_00278 or CMKDEE_02375

8. L-serine deaminase, EC 4.3.1.15, 4.3.1.17, 4.3.1.19
   L-Serine => Ammonium + Pyruvate  (cytosol)
   Genes: CMKDEE_01890 or CMKDEE_02718 or CMKDEE_04097

9. Sarcosine oxidase, EC 1.5.3.1
   H2O + O2 + Sarcosine => Formaldehyde + Glycine + Hydrogen peroxide  (cytosol)
   Genes: CMKDEE_02538 or (CMKDEE_00814 and CMKDEE_00815)

10. S-2-hydroxyglutarate oxidase
   (S)-2-Hydroxyglutarate + O2 => 2-Oxoglutarate + Hydrogen peroxide  (cytosol)
   Genes: CMKDEE_03056

11. L-threonine dehydrogenase, EC 1.1.1.103
   NAD+ + L-Threonine => L-2-Amino-3-oxobutanoate + H+ + NADH  (cytosol)
   Genes: CMKDEE_01196

Subsystem: Glycine and Serine Metabolism